Oryza_sativa_SEED_model (rtsantos3/RiceMM): Pentose and glucuronate interconversions
Organism: Oryza sativa
4 reactions and 10 genes.
The model file names no subsystems; reactions are grouped by the subsystem or pathway that their identifiers have in BiGG, VMH, KEGG or MetaCyc, so a group may be only a fragment of its pathway.

1. UTP:alpha-D-glucose-1-phosphate uridylyltransferase, EC 2.7.7.9
   UTP + Glucose-1-phosphate <=> PPi + UDP-glucose  (cytosol_0)
   Genes: LOC_Os09g38030.1 or LOC_Os02g02560.1

2. UDP glucose NAD plus 6 oxidoreductase, EC 1.1.1.22
   H2O + 2 NAD + UDP-glucose <=> 2 NADH + 3 H+ + UDPglucuronate  (cytosol_0)
   Genes: LOC_Os12g25700.2 or LOC_Os03g31210.1 or LOC_Os12g25690.1 or LOC_Os03g40720.1 or LOC_Os03g55070.1

3. UTP:1-phospho-alpha-D-glucuronate uridylyltransferase, EC 2.7.7.44
   UTP + 1-Phospho-alpha-D-glucuronate <=> PPi + UDPglucuronate  (cytosol_0)
   Genes: LOC_Os06g48760.1 or LOC_Os04g52370.1

4. ATP:D-glucuronate 1-phosphotransferase, EC 2.7.1.43
   ATP + beta-D-Glucuronic acid => ADP + H+ + 1-Phospho-alpha-D-glucuronate  (cytosol_0)
   Genes: LOC_Os11g11060.1

Genes: LOC_Os12g25700.2, LOC_Os03g31210.1, LOC_Os12g25690.1, LOC_Os03g40720.1, LOC_Os03g55070.1, LOC_Os09g38030.1, LOC_Os02g02560.1, LOC_Os06g48760.1, LOC_Os04g52370.1, LOC_Os11g11060.1